One subsystem of 334413.6 (emmamglass/PATHGENN), a genome-scale metabolic model of Finegoldia magna ATCC 29328: 3 reactions and 2 genes.
The model file names no subsystems; reactions are grouped by the subsystem or pathway that their identifiers have in BiGG, VMH, KEGG or MetaCyc, so a group may be only a fragment of its pathway.
Identifiers like sbu:SpiBuddy_2716 are KEGG genes, often of other species, which seem to stand in for this genome's matching genes.

- cis-3-Chloro-2-propene-1-ol + NAD <=> cis-3-Chloroallyl aldehyde + NADH + H+ in the cytosol. cis-3-Chloro-2-propene-1-ol:NAD+ oxidoreductase (EC 1.1.1.1), encoded by sbu:SpiBuddy_2716.
- H2O + cis-3-Chloroallyl aldehyde => cis-3-Chloroacrylic acid + 3 H+ in the cytosol. rxn06890 (EC 1.2.1.3), encoded by fma:FMG_1327.
- 2-Chloroethanal + H2O + NAD <=> Chloroacetic acid + NADH + 2 H+ in the cytosol. Chloroacetaldehyde:NAD+ oxidoreductase (EC 1.2.1.-, 1.2.1.3), encoded by fma:FMG_1327.

Genes: sbu:SpiBuddy_2716, fma:FMG_1327

Subsystem: Chloroalkane and chloroalkene degradation